Glutathione metabolism in Escherichia coli NE037
Subsystem of AGORA2 Escherichia coli NE037, a genome-scale metabolic model of Escherichia coli NE037, version 2.01. It holds 12 reactions and 24 genes.

reaction | equation | compartment | EC | gene rule | PMID
AMPTASECG: Alanyl Aminopeptidase (Cys-Gly) | L-cysteinylglycine + H2O => L-cysteine + Glycine | cytosol | 3.4.11.1, 3.4.11.2, 3.4.11.23, 3.4.13.-, 3.4.13.18 | (BE98_RS02285 or WP_001018194.1) or BE98_RS29490 or BE98_RS19240 or BE98_RS07205 or BE98_RS02860 or (BE98_RS29865 or BE98_RS29860) or (BE98_RS19915 or WP_000133587.1) or (BE98_RS29860 or BE98_RS29865 or BE98_RS01005) | -
GLUCYS: Gamma-Glutamylcysteine Synthetase | ATP + L-cysteine + L-glutamate => ADP + gamma-L-Glutamyl-L-cysteine + H+ + phosphate | cytosol | 6.3.2.2 | WP_000611787.1 or BE98_RS20680 | -
GTHS: Glutathione Synthetase | ATP + gamma-L-Glutamyl-L-cysteine + Glycine => ADP + Reduced glutathione + H+ + phosphate | cytosol | 6.3.2.3 | WP_000593272.1 or BE98_RS22140 | -
GOR: Glutathione: 15-HPETE oxidoreductase | 15(S)-HPETE(1-) + 2 Reduced glutathione <=> Oxidized glutathione + H2O + (15S)-15-Hydroxy-5,8,11-cis-13-trans-eicosatetraenoate | cytosol | - | BE98_RS14555 or WP_001154193.1 | -
GTHRD: glutathione disulfide reductase | 2 Reduced glutathione + NADP+ <=> Oxidized glutathione + H+ + NADPH | cytosol | 1.8.1.7 | BE98_RS25025 | -
GTHP: Glutathione Peroxidase | 2 Reduced glutathione + Hydrogen peroxide => Oxidized glutathione + 2 H2O | cytosol | 1.11.1.9 | (BE98_RS14555 or WP_001154193.1) or (BE98_RS14555 or WP_001154193.1) | -
PGCGGCT: Glutathione:poly(4-glutamyl-cysteinyl)glycine 4-glutamylcysteinyltransferase | (gamma-Glutamylcysteine)n-glycine + Reduced glutathione <=> [Glu(-Cys)]n+1-Gly + Glycine | cytosol | - | WP_000595064.1 | -
OPAHir: 5-Oxoproline Amidohydrolase (ATP-Hydrolysing) (Ir) | 5-oxoprolinate + ATP + 2 H2O => ADP + L-glutamate + H+ + phosphate | cytosol | 3.5.2.9 | BE98_RS22085 or WP_000105566.1 | -
5GLUP5T1: (5-Glutamyl)-peptide:amino-acid 5-glutamyltransferase | L-3-Cyanoalanine + L-glutamate + H+ <=> gamma-Glutamyl-beta-cyanoalanine + H2O | cytosol | 2.3.2.2 | BE98_RS24615 | -
5GLUP5T2: (5-Glutamyl)-peptide:amino-acid 5-glutamyltransferase | L-3-Cyanoalanine + L-glutamate + 2 H+ => gamma-Glutamyl-3-aminopropiononitrile + CO2 + H2O | cytosol | 2.3.2.2 | BE98_RS24615 | -
GGTA: Gamma-glutamyltransferase | L-cysteinylglycine + L-glutamate => Reduced glutathione + H2O | cytosol | 2.3.2.2 | BE98_RS24615 | -
TPTHOR: trypanothione:hydroperoxide oxidoreductase | N1,N8-Bis(glutathionyl)spermidine + Hydroperoxide <=> H2O + ROH + Trypanothione disulfide | cytosol | - | WP_000152320.1 or WP_001068682.1 | -